Glutamate metabolism in Escherichia coli BCE032 MS 12
Subsystem of AGORA2 Escherichia coli BCE032 MS 12, a genome-scale metabolic model of Escherichia coli BCE032 MS 12, version 2.01. It holds 12 reactions and 19 genes.

- D-Glutamate <-> 5-Oxo-D-proline + H2O in the cytosol. D-Glutamate hydro-lyase (cyclizing), encoded by ECBCE032MS12_RS14080.
- D-Glutamate <-> L-glutamate in the cytosol. glutamate racemase (EC 5.1.1.3), encoded by 1116117.3.4360.peg.
- 4-Aminobutanoate + 2-Oxoglutarate <-> L-glutamate + Succinic semialdehyde in the cytosol. 4-aminobutyrate transaminase (EC 2.6.1.19), encoded by ECBCE032MS12_RS07285 or ECBCE032MS12_RS14490.
- 2-Oxoglutarate + L-alanine <-> L-glutamate + Pyruvate in the cytosol. L-Alanine Transaminase (EC 2.6.1.2), encoded by 1116117.3.2475.peg.
- ATP + L-glutamate + H+ <-> ADP + L-Glutamyl 1-phosphate in the cytosol. ATP:L-glutamate 1-phosphotransferase, encoded by WP_000111269.1 or ECBCE032MS12_RS15805.
- ATP + L-glutamate + Ammonium -> ADP + L-glutamine + H+ + phosphate in the cytosol. Glutamine Synthetase (EC 6.3.1.2), encoded by 1116117.3.4255_18.peg.
- L-glutamine + H2O -> L-glutamate + Ammonium in the cytosol. glutaminase (EC 1.4.1.13, 1.4.7.1, 3.5.1.2, 3.5.1.38, 4.3.3.6, 6.3.4.2, 6.3.5.2, 6.3.5.4, 6.3.5.5), encoded by 1116117.3.1615.peg or 1116117.3.518.peg.
- L-glutamate + H+ -> 4-Aminobutanoate + CO2 in the cytosol. Glutamate Decarboxylase (EC 4.1.1.15), encoded by WP_001295380.1 or WP_000978651.1.
- 2 L-glutamate + NADP+ <-> 2-Oxoglutarate + L-glutamine + H+ + NADPH in the cytosol. L-Glutamate:NADP+ oxidoreductase (transaminating) (EC 1.4.1.13), encoded by ECBCE032MS12_RS17725 and (ECBCE032MS12_RS17730 or ECBCE032MS12_RS14375).
- 2-Oxoglutarate + L-glutamine + H+ + NADH -> 2 L-glutamate + NAD+ in the cytosol. glutamate synthase (NADH2) (EC 1.4.1.13), encoded by 1116117.3.2631_2.peg or 1116117.3.3538_1.peg or 1116117.3.3539_2.peg.
- 1-Pyrroline-5-carboxylate + 2 H2O + NAD+ -> L-glutamate + H+ + NADH in the cytosol. 1-pyrroline-5-carboxylate dehydrogenase (EC 1.5.1.12), encoded by ECBCE032MS12_RS05435.
- L-Glutamate 5-semialdehyde + H2O + NAD+ -> L-glutamate + 2 H+ + NADH in the cytosol. 1-pyrroline-5-carboxylate dehydrogenase (EC 1.5.1.12), encoded by ECBCE032MS12_RS05435.

Genes: ECBCE032MS12_RS07285, ECBCE032MS12_RS14490, 1116117.3.2475.peg, WP_000111269.1, ECBCE032MS12_RS15805, 1116117.3.4255_18.peg, WP_001295380.1, WP_000978651.1, ECBCE032MS12_RS14080, 1116117.3.1615.peg, 1116117.3.518.peg, ECBCE032MS12_RS17725, ECBCE032MS12_RS17730, ECBCE032MS12_RS14375, 1116117.3.4360.peg, 1116117.3.2631_2.peg, 1116117.3.3538_1.peg, 1116117.3.3539_2.peg, ECBCE032MS12_RS05435